ppGpp biosynthesis in an organism or community that the file does not name
Subsystem of Pelethosoma_sp944332155_corn_gapFilled_adapted (ParkinsonLab/Chicken_microbiome), a genome-scale metabolic model of an organism or community that the file does not name. It holds 3 reactions and 2 genes.

- ATP + GTP -> 2 H+ + AMP + Guanosine 5'-triphosphate,3'-diphosphate in the cytosol. ATP:GTP 3'-diphosphotransferase (EC 2.7.6.5), encoded by k141_243_15504_13396.
- ATP + GDP -> 2 H+ + AMP + Guanosine 3',5'-bis(diphosphate) in the cytosol. GDP diphosphokinase (EC 2.7.6.5), encoded by k141_243_15504_13396.
- H2O + Guanosine 3',5'-bis(diphosphate) -> PPi + GDP in the cytosol. guanosine-3',5'-bis(diphosphate) 3'-diphosphohydrolase (EC 3.1.7.2), encoded by k141_243_15480_13393.

Genes: k141_243_15480_13393, k141_243_15504_13396